One subsystem of Enterobacter-Hormaechei (paromita98/RECONSTRUCTION-OF-GENOME-SCALE-METABOLIC-MODEL), a genome-scale metabolic model of Enterobacter hormaechei: 4 reactions and 1 gene.

1. GTP 7,8-8,9-dihydrolase (diphosphate-forming), EC 3.5.4.25
   3 H2O + GTP → PPi + 3 H+ + Formate + 2,5-Diamino-6-(5'-phosphoribosylamino)-4-pyrimidineone  (cytosol)
   Genes: NZ_CP035385_1_2608931_2609509

2. 2-amino-4-hydroxy-6-(D-erythro-1,2,3-trihydroxypropyl)-7,8-dihydropteridine glycolaldehyde-lyase, EC 4.1.2.25
   Dihydroneopterin → Glycolaldehyde + 6-hydroxymethyl dihydropterin  (cytosol)

3. ATP:2-amino-4-hydroxy-6-hydroxymethyl-7,8-dihydropteridine 6'-pyrophosphotransferase, EC 2.7.6.3
   ATP + 6-hydroxymethyl dihydropterin → H+ + AMP + 2-Amino-4-hydroxy-6-hydroxymethyl-7-8-dihydropteridinediphosphate  (cytosol)

4. 2-amino-4-hydroxy-6-hydroxymethyldihydropteridine diphosphokinase, EC 2.7.6.3
   ATP + 2-amino-6-[1-hydroxyethyl]-7-methyl-7,8-dihydropterin → 2 H+ + AMP + [1-(2-amino-7-methyl-4-oxo-7,8-dihydro-3H-pteridin-6-yl)]ethyl diphosphate  (cytosol)

Subsystem: 6-hydroxymethyl-dihydropterin diphosphate biosynthesis III (Chlamydia)